AGORA2 Escherichia coli p0305293 15: Glycolysis/gluconeogenesis
Organism: Escherichia coli p0305293 15
33 reactions and 42 genes.

reaction | equation | compartment | EC | gene rule | PMID
6-phospho-beta-glucosidase | H2O + Salicin 6-phosphate → 2-(Hydroxymethyl)phenol + D-Glucose 6-phosphate | cytosol | 3.2.1.86 | ECP030529315_RS08105 or ECP030529315_RS20505 or ECP030529315_RS15665 | -
alpha-D-Glucose 6-phosphate ketol-isomerase | D-Glucose 6-phosphate ⇌ beta-D-glucose 6-phosphate | cytosol | 5.3.1.9 | ECP030529315_RS22255 | -
beta-D-Glucose 6-phosphate ketol-isomerase | beta-D-glucose 6-phosphate ⇌ D-Fructose 6-phosphate | cytosol | 5.3.1.9 | ECP030529315_RS22255 | -
Phosphofructokinase | ATP + D-Fructose 6-phosphate → ADP + D-Fructose 1,6-bisphosphate + H+ | cytosol | 2.7.1.11 | 1116102.3.1854_23.peg or 1116102.3.826_22.peg | -
Fructose-Bisphosphate Aldolase | D-Fructose 1,6-bisphosphate ⇌ Dihydroxyacetone phosphate + Glyceraldehyde 3-phosphate | cytosol | 4.1.2.13 | 1116102.3.2253_4.peg or 1116102.3.3128_5.peg | -
Triose-Phosphate Isomerase | Dihydroxyacetone phosphate ⇌ Glyceraldehyde 3-phosphate | cytosol | 5.3.1.1 | 1116102.3.4300_45.peg | -
Glyceraldehyde-3-Phosphate Dehydrogenase | Glyceraldehyde 3-phosphate + NAD+ + phosphate ⇌ 3-Phospho-D-glyceroyl phosphate + H+ + NADH | cytosol | 1.2.1.12, 1.2.1.59 | 1116102.3.1508_11.peg or 1116102.3.1912_11.peg | -
Acylphosphatase | 3-Phospho-D-glyceroyl phosphate + H2O → 3-Phospho-D-glycerate + H+ + phosphate | cytosol | 3.6.1.7 | ECP030529315_RS04870 | -
Phosphoglycerate Kinase | 3-Phospho-D-glycerate + ATP ⇌ 3-Phospho-D-glyceroyl phosphate + ADP | cytosol | 2.7.2.3 | 1116102.3.3129_30.peg | -
Phosphoglycerate Mutase | D-Glycerate 2-phosphate ⇌ 3-Phospho-D-glycerate | cytosol | 5.4.2.1, 5.4.2.11, 5.4.2.12 | 1116102.3.4856_33.peg or 1116102.3.674_33.peg | -
Fructose-Bisphosphatase | D-Fructose 1,6-bisphosphate + H2O → D-Fructose 6-phosphate + phosphate | cytosol | 3.1.3.11 | 1116102.3.3138_10.peg or 1116102.3.4306_10.peg or 1116102.3.4658_8.peg | -
Glucose-6-Phosphate Isomerase | D-Glucose 6-phosphate ⇌ D-Fructose 6-phosphate | cytosol | 5.3.1.9 | 1116102.3.4404_27.peg | -
phosphoglucomutase | beta D-Glucose 1-phosphate ⇌ beta-D-glucose 6-phosphate | cytosol | 5.4.2.2 | ECP030529315_RS07150 | -
Phosphoglucomutase | D-Glucose 1-phosphate ⇌ D-Glucose 6-phosphate | cytosol | 5.4.2.2, 5.4.2.5, 5.4.2.8 | ECP030529315_RS03220 | -
Salicin 6 phosphate glucohydrolase | H2O + Salicin 6-phosphate → 2-(Hydroxymethyl)phenol + beta-D-glucose 6-phosphate | cytosol | 3.2.1.86 | ECP030529315_RS14505 or (ECP030529315_RS15665 or ECP030529315_RS08105 or ECP030529315_RS20505) | -
Arbutin 6-phosphate glucohydrolase | Arbutin 6-phosphate + H2O → D-Glucose 6-phosphate + Hydroquinone | cytosol | 3.2.1.86 | ECP030529315_RS15665 or ECP030529315_RS20505 or ECP030529315_RS08105 | -
Arbutin 6-phosphate glucohydrolase | Arbutin 6-phosphate + H2O → beta-D-glucose 6-phosphate + Hydroquinone | cytosol | 3.2.1.86 | ECP030529315_RS14505 or (ECP030529315_RS15665 or ECP030529315_RS08105 or ECP030529315_RS20505) | -
Acetyl Coenzyme A Synthetase | Acetate + ATP + CoA → Acetyl-CoA + AMP + Diphosphate | cytosol | 6.2.1.1 | ECP030529315_RS22500 | -
pyruvate dehydrogenase (dihydrolipoamide) reversible | S-Acetyldihydrolipoamide + CoA ⇌ Acetyl-CoA + dihydrolipoamide | cytosol | 2.3.1.12 | ECP030529315_RS00550 | -
pyruvate dehydrogenase (dihydrolipoamide dehydrogenase) | dihydrolipoamide + NAD+ → H+ + lipoamide + NADH | cytosol | 1.8.1.4 | ECP030529315_RS00555 or ECP030529315_RS00555 or ECP030529315_RS01375 | -
alcohol dehydrogenase (ethanol) | Ethanol + NAD+ ⇌ Acetaldehyde + H+ + NADH | cytosol | 1.1.1.1, 1.1.1.71 | ECP030529315_RS01505 or ECP030529315_RS23690 or ECP030529315_RS06620 or ECP030529315_RS19290 or ECP030529315_RS19765 | -
6-phospho-beta-glucosidase | 6-Phospho-beta-D-glucosyl-(1,4)-D-glucose + H2O → D-Glucose 6-phosphate + D-glucose | cytosol | 3.2.1.86 | ECP030529315_RS20505 or ECP030529315_RS08105 or ECP030529315_RS15665 | -
aldose 1-epimerase (glucose), reversible | beta D-glucose ⇌ D-glucose | cytosol | 5.1.3.3 | ECP030529315_RS03350 | -
Hexokinase (D-Glucose:ATP) | ATP + D-glucose → ADP + D-Glucose 6-phosphate + H+ | cytosol | 2.7.1.1, 2.7.1.2 | ECP030529315_RS12675 | -
Enolase | D-Glycerate 2-phosphate ⇌ H2O + Phosphoenolpyruvate | cytosol | 4.2.1.11 | 1116102.3.2961_3.peg | -
Pyruvate Kinase | ADP + H+ + Phosphoenolpyruvate → ATP + Pyruvate | cytosol | 2.7.1.40 | 1116102.3.1805_36.peg or 1116102.3.1999_36.peg | -
L-Lactate Dehydrogenase | L-lactate + NAD+ ⇌ H+ + NADH + Pyruvate | cytosol | 1.1.1.27 | ECP030529315_RS19890 | -
phosphoenolpyruvate synthase | ATP + H2O + Pyruvate → AMP + 2 H+ + Phosphoenolpyruvate + phosphate | cytosol | 2.7.9.2 | ECP030529315_RS09145 | -
fructose-1-phosphate kinase | ATP + D-Fructose 1-phosphate → ADP + D-Fructose 1,6-bisphosphate + H+ | cytosol | 2.7.1.56 | ECP030529315_RS11650 and unknown gene | -
Glucose-1-phosphatase, irreversible | D-Glucose 1-phosphate + H2O → D-glucose + phosphate | cytosol | - | ECP030529315_RS05045 | -
glucose-1-phosphate adenylyltransferase | ATP + D-Glucose 1-phosphate + H+ → ADP alpha-D-glucoside(2-) + Diphosphate | cytosol | 2.7.7.27 | ECP030529315_RS18840 and unknown gene | -
ATPD-glucose 6-phosphotransferase | ATP + beta D-glucose → ADP + beta-D-glucose 6-phosphate + H+ | cytosol | 2.7.1.1 | ECP030529315_RS12675 | -
Phosphofructokinase | ATP + D-Tagatose 6-phosphate → ADP + H+ + D-Tagatose 1,6-biphosphate | cytosol | 2.7.1.11 | (unknown gene and ECP030529315_RS11650) or ECP030529315_RS04100 | -

Genes: ECP030529315_RS08105, ECP030529315_RS20505, ECP030529315_RS15665, ECP030529315_RS14505, ECP030529315_RS22500, ECP030529315_RS04870, ECP030529315_RS01505, ECP030529315_RS23690, ECP030529315_RS06620, ECP030529315_RS19290, ECP030529315_RS19765, 1116102.3.2961_3.peg, 1116102.3.2253_4.peg, 1116102.3.3128_5.peg, 1116102.3.3138_10.peg, 1116102.3.4306_10.peg, 1116102.3.4658_8.peg, ECP030529315_RS11650, ECP030529315_RS05045, ECP030529315_RS22255, ECP030529315_RS03350, 1116102.3.1508_11.peg, 1116102.3.1912_11.peg, ECP030529315_RS18840, ECP030529315_RS12675, ECP030529315_RS19890, ECP030529315_RS00550, ECP030529315_RS00555, ECP030529315_RS01375, 1116102.3.1854_23.peg, 1116102.3.826_22.peg, ECP030529315_RS04100, 1116102.3.4404_27.peg, 1116102.3.3129_30.peg, 1116102.3.4856_33.peg, 1116102.3.674_33.peg, ECP030529315_RS03220, ECP030529315_RS07150, ECP030529315_RS09145, 1116102.3.1805_36.peg, 1116102.3.1999_36.peg, 1116102.3.4300_45.peg